Alanine, aspartate and glutamate metabolism in an organism or community that the file does not name
Subsystem of cels_275_mmc8 (chan-csu/OptForce_Bdoh), a genome-scale metabolic model of an organism or community that the file does not name. It holds 12 reactions and 31 genes.
The model file names no subsystems; reactions are grouped by the subsystem or pathway that their identifiers have in BiGG, VMH, KEGG or MetaCyc, so a group may be only a fragment of its pathway.

- L-Aspartate -> NH3 + Fumarate in the cytosol. L-Aspartate ammonia-lyase (EC 3.5.1.38, 4.3.1.1), encoded by (CAETHG_RS10085) or (CAETHG_RS12205).
- L-Argininosuccinate <-> Fumarate + L-Arginine in the cytosol. N-(L-Argininosuccinate) arginie-lyase (EC 4.3.2.1), encoded by CAETHG_RS13585.
- ATP + L-Aspartate + Citrulline -> PPi + AMP + L-Argininosuccinate in the cytosol. L-Citrulline:L-aspartate ligase (AMP-forming) (EC 6.3.4.5), encoded by (CAETHG_2760) or (CAETHG_RS13580).
- L-Aspartate + H+ -> CO2 + L-Alanine in the cytosol. L-Aspartate 4-carboxy-lyase (EC 4.1.1.12), encoded by CAETHG_RS05880.
- Glyoxalate + L-Alanine <-> Pyruvate + Glycine in the cytosol. L-Alanine:glyoxylate aminotransferase (EC 2.6.1.44), encoded by () and ((CAETHG_RS10930) or (CAETHG_RS10845)).
- ATP + NH3 + L-Glutamate -> H+ + Phosphate + L-Glutamine + ADP in the cytosol. L-Glutamate:ammonia ligase (ADP-forming) (EC 6.3.1.2), encoded by CAETHG_RS09895.
- D-fructose-6-phosphate + L-Glutamine <-> L-Glutamate + D-Glucosamine phosphate in the cytosol. L-Glutamine:D-fructose-6-phosphate aminotransferase (hexose (EC 2.6.1.16), encoded by CAETHG_RS09130.
- L-Aspartate + 2-Oxoglutarate <-> Oxaloacetate + L-Glutamate in the cytosol. L-Aspartate:2-oxoglutarate aminotransferase (EC 2.6.1.1), encoded by (CAETHG_RS05435) or (CAETHG_RS06185) or (CAETHG_RS16780) or (CAETHG_RS04450) or (CAETHG_RS01020) or (CAETHG_RS14650) or (CAETHG_RS00180) or (CAETHG_RS19100) or (CAETHG_RS12490) or (CAETHG_RS08900).
- NADP + 2 L-Glutamate <-> H+ + 2-Oxoglutarate + L-Glutamine + NADPH in the cytosol. L-Glutamate:NADP+ oxidoreductase (transaminating) (EC 1.4.1.13), encoded by ((CAETHG_RS02275) or (CAETHG_RS02135) or (CAETHG_RS02240) or (CAETHG_RS18890)) and ((CAETHG_RS18885) or (CAETHG_RS07665)).
- NADP + H2O + L-Glutamate <-> H+ + NH3 + 2-Oxoglutarate + NADPH in the cytosol. L-Glutamate:NADP+ oxidoreductase (deaminating) (EC 1.4.1.3, 1.4.1.4), encoded by CAETHG_RS11665.
- GABA + 2-Oxoglutarate <-> 4-Oxobutanoate + L-Glutamate in the cytosol. 4-Aminobutanoate:2-oxoglutarate aminotransferase (EC 2.6.1.19), encoded by CAETHG_RS00615.
- ATP + H2O + L-Aspartate + L-Glutamine -> AMP + L-Asparagine + PPi + L-Glutamate in the cytosol. L-aspartate:L-glutamine amido-ligase (AMP-forming) (EC 6.3.5.4), encoded by (CAETHG_RS03570) or (CAETHG_RS12920) or (CAETHG_RS19030).

Genes: CAETHG_RS13585, CAETHG_RS09895, CAETHG_RS09130, CAETHG_RS05435, CAETHG_RS06185, CAETHG_RS16780, CAETHG_RS04450, CAETHG_RS01020, CAETHG_RS14650, CAETHG_RS00180, CAETHG_RS19100, CAETHG_RS12490, CAETHG_RS08900, CAETHG_RS02275, CAETHG_RS02135, CAETHG_RS02240, CAETHG_RS18890, CAETHG_RS18885, CAETHG_RS07665, CAETHG_RS10930, CAETHG_RS10845, CAETHG_RS11665, CAETHG_RS00615, CAETHG_RS10085, CAETHG_RS12205, CAETHG_RS03570, CAETHG_RS12920, CAETHG_RS19030, CAETHG_2760, CAETHG_RS13580, CAETHG_RS05880